. (ModelSEED/MicrobiomeNotebooks), a genome-scale metabolic model of Intestinibacter bartlettii DSM 16795: subsystems with one or two reactions
The model file names no subsystems; reactions are grouped by the subsystem or pathway that their identifiers have in BiGG, VMH, KEGG or MetaCyc, so a group may be only a fragment of its pathway.

S-adenosyl-L-methionine cycle I
1. S-ribosylhomocysteine lyase (rxn05958_c0), EC 4.4.1.21
   S-Ribosylhomocysteine → Homocysteine + 4-5-dihydroxy-2-3-pentanedione  (cytosol)
   Genes: ABMLLK_00550

(aminomethyl)phosphonate degradation
1. diphosphate phosphohydrolase (rxn00001_c0), EC 3.6.1.1
   H2O + PPi → 2 Phosphate + H+  (cytosol)
   Genes: ABMLLK_01530 or ABMLLK_03560

Taurine and hypotaurine metabolism
1. ATP:acetate phosphotransferase (rxn00225_c0), EC 2.7.2.1, 2.7.2.15
   ATP + Acetate ⇌ ADP + Acetylphosphate  (cytosol)
   Genes: ABMLLK_08950
2. acetyl-phosphate:sulfite S-acetyltransferase (acyl-phosphate hydrolysing, 2-oxoethyl-forming) (rxn03923_c0), EC 2.3.3.15
   Sulfite + Acetylphosphate → Phosphate + Sulfoacetaldehyde  (cytosol)

Phenylalanine metabolism
1. acetaldehyde:NAD+ oxidoreductase (CoA-acetylating) (rxn00171_c0), EC 1.2.1.10
   NAD + CoA + Acetaldehyde ⇌ NADH + Acetyl-CoA + H+  (cytosol)
   Genes: ABMLLK_10915 or ABMLLK_05825 or ABMLLK_10915
2. L-Phenylalanine:2-oxoglutarate aminotransferase (rxn00493_c0), EC 2.6.1.1, 2.6.1.5, 2.6.1.57
   2-Oxoglutarate + L-Phenylalanine ⇌ L-Glutamate + Phenylpyruvate  (cytosol)
   Genes: ABMLLK_04100 or ABMLLK_08075 or ABMLLK_08315 or ABMLLK_09625 or ABMLLK_10265 or ABMLLK_13330 or ABMLLK_04100 or ABMLLK_08255 or ABMLLK_05990 or ABMLLK_08255

Cyanoamino acid metabolism
1. (5-Glutamyl)-peptide:amino-acid 5-glutamyltransferase (rxn02791_c0), EC 2.3.2.2
   L-Glutamate + L-3-Cyanoalanine ⇌ H2O + gamma-Glutamyl-beta-cyanoalanine  (cytosol)
   Genes: ABMLLK_04705 or ABMLLK_11550 or ABMLLK_12670

L-lysine biosynthesis I
1. L-Aspartate-4-semialdehyde hydro-lyase (adding pyruvate and cyclizing) (rxn01644_c0), EC 4.2.1.52
   Pyruvate + L-Aspartate4-semialdehyde → 2 H2O + H+ + Dihydrodipicolinate  (cytosol)
   Genes: ABMLLK_03975 or ABMLLK_11590

glycerol degradation I
1. glycerol transport in/out via diffusion reversible (rxn05581_c0)
   Glycerol [cytosol] ⇌ Glycerol [extracellular]
   Genes: ABMLLK_02635

Carbon fixation in photosynthetic organisms
1. Sedoheptulose 1,7-bisphosphate D-glyceraldehyde-3-phosphate-lyase (rxn01334_c0), EC 4.1.2.-, 4.1.2.13
   Sedoheptulose 1,7-bisphosphate ⇌ Glycerone-phosphate + D-Erythrose4-phosphate  (cytosol)
   Genes: ABMLLK_01585 or ABMLLK_11060
2. D-Fructose 6-phosphate:D-glyceraldehyde-3-phosphate glycolaldehyde transferase (rxn00785_c0), EC 2.2.1.1
   D-fructose-6-phosphate + Glyceraldehyde3-phosphate ⇌ D-Xylulose5-phosphate + D-Erythrose4-phosphate  (cytosol)
   Genes: ABMLLK_01185 or ABMLLK_01190 or ABMLLK_08005 or ABMLLK_01190 or ABMLLK_01185

Lipoic acid metabolism
1. ATP:lipoate adenylyltransferase (rxn07584_c0), EC 2.7.7.63
   ATP + Lipoate → PPi + Lipoyl-AMP  (cytosol)
   Genes: ABMLLK_06685
2. ATP:lipoate adenylyltransferase (rxn15699_c0), EC 2.7.7.63
   ATP + (R)-Lipoic acid → PPi + Lipoyl-AMP  (cytosol)
   Genes: ABMLLK_06685

Biotin metabolism
1. Biotin:CoA ligase (AMP-forming) (rxn00792_c0), EC 6.2.1.11, 6.3.4.10, 6.3.4.11
   ATP + BIOT → PPi + Biotinyl-5-AMP  (cytosol)
   Genes: ABMLLK_00705
2. Biotinyl-5'-AMP:apo-[carboxylase] ligase (AMP-forming) (rxn06864_c0), EC 6.3.4.10, 6.3.4.11, 6.3.4.15
   Biotinyl-5-AMP + Apo-[carboxylase] ⇌ AMP + H+ + Holo-[carboxylase]  (cytosol)
   Genes: ABMLLK_00705

superoxide radicals degradation
1. Superoxide:superoxide oxidoreductase (rxn00206_c0), EC 1.15.1.1
   O2 + H2O2 → 2 H+ + 2 O2-  (cytosol)
   Genes: ABMLLK_09180 or ABMLLK_06560

superpathway of chorismate metabolism
1. GTP 7,8-8,9-dihydrolase (rxn00299_c0), EC 3.5.4.16
   H2O + GTP → Formate + H+ + 7,8-Dihydroneopterin 3'-triphosphate  (cytosol)
   Genes: ABMLLK_07315

Ubiquinone and other terpenoid-quinone biosynthesis
1. L-Tyrosine:2-oxoglutarate aminotransferase (rxn00527_c0), EC 2.6.1.1, 2.6.1.5, 2.6.1.57
   2-Oxoglutarate + L-Tyrosine ⇌ L-Glutamate + p-hydroxyphenylpyruvate  (cytosol)
   Genes: ABMLLK_04100 or ABMLLK_08075 or ABMLLK_08315 or ABMLLK_09625 or ABMLLK_10265 or ABMLLK_13330 or ABMLLK_04100 or ABMLLK_08255 or ABMLLK_05990 or ABMLLK_08255

rubber biosynthesis
1. Farnesyl diphosphate:Isopentenyl diphosphate farnesyl cistransferase (rxn03843_c0), EC 2.5.1.-
   Isopentenyldiphosphate + Farnesyldiphosphate → PPi + H+ + trans,trans,cis-Geranylgeranyl diphosphate  (cytosol)
   Genes: ABMLLK_05570

glycerol degradation V
1. Phosphoenolpyruvate:glycerone phosphotransferase (rxn00745_c0), EC 2.7.1.121
   Phosphoenolpyruvate + Glycerone ⇌ Pyruvate + Glycerone-phosphate  (cytosol)
   Genes: ABMLLK_03515

adenosylcobalamin biosynthesis II (aerobic)
1. S-adenosyl-L-methionine:uroporphyrinogen-III C-methyltransferase (rxn05005_c0), EC 2.1.1.107
   S-Adenosyl-L-methionine + UroporphyrinogenIII ⇌ S-Adenosyl-homocysteine + H+ + Precorrin 1  (cytosol)
   Genes: ABMLLK_01385
2. S-adenosyl-L-methionine:precorrin-1 C-methyltransferase (rxn05006_c0), EC 2.1.1.107
   S-Adenosyl-L-methionine + Precorrin 1 ⇌ S-Adenosyl-homocysteine + Precorrin 2  (cytosol)
   Genes: ABMLLK_01385

D-Alanine metabolism
1. alanine racemase (rxn00283_c0), EC 5.1.1.1
   L-Alanine ⇌ D-Alanine  (cytosol)
   Genes: ABMLLK_06495 or ABMLLK_07000 or ABMLLK_04300
2. D-AlanineD-Alanine ligase (ADP-forming) (rxn00851_c0), EC 6.3.2.4
   ATP + 2 D-Alanine → ADP + Phosphate + H+ + Ala-Ala  (cytosol)
   Genes: ABMLLK_08070

aerobic respiration I (cytochrome c)
1. dihydronicotinamide adenine dinucleotide-coenzyme Q reductase (rxn08975_c0), EC 1.6.5.2, 1.6.5.3, 1.6.5.9
   NADH + H+ + Ubiquinone-8 → NAD + Ubiquinol-8  (cytosol)
   Genes: ABMLLK_10860

acetoin degradation
1. acetyl-CoA:acetoin O-acetyltransferase (rxn09953_c0), EC 2.3.1.190
   NAD + CoA + ACTN ⇌ NADH + Acetyl-CoA + H+ + Acetaldehyde  (cytosol)
   Genes: ABMLLK_00490 and ABMLLK_00485

ophiobolin F biosynthesis
1. geranylgeranyl-diphosphate:isopentenyl-diphosphate transtransferase (rxn05287_c0), EC 2.5.1.81
   Isopentenyldiphosphate + Geranylgeranyl diphosphate → PPi + H+ + pendp  (cytosol)
   Genes: ABMLLK_11780

Sulfur metabolism
1. adenosine 3',5'-bisphosphate,sulfite:oxidized-thioredoxin oxidoreductase (3'-phosphoadenosine-5'-phosphosulfate -forming) (rxn05239_c0), EC 1.8.4.8
   3-phosphoadenylylsulfate + trdrd → Adenosine 3-5-bisphosphate + H+ + Sulfite + trdox  (cytosol)
   Genes: ABMLLK_05130 or ABMLLK_06725 or ABMLLK_07160

Selenocompound metabolism
1. ATP:selenide, water phosphotransferase (rxn02569_c0), EC 2.7.9.3
   H2O + ATP + Selenide → Phosphate + AMP + 2 H+ + Selenophosphate  (cytosol)
   Genes: ABMLLK_12035

Benzoate degradation
1. 4-Carboxymuconolactone carboxy-lyase (rxn02483_c0), EC 4.1.1.44
   H+ + 4-Carboxymuconolactone → CO2 + 3-oxoadipate-enol-lactone  (cytosol)
   Genes: ABMLLK_11265

Streptomycin biosynthesis
1. ATP:D-glucose 6-phosphotransferase (rxn00216_c0), EC 2.7.1.1, 2.7.1.2
   ATP + D-Glucose ⇌ ADP + H+ + D-glucose-6-phosphate  (cytosol)
   Genes: ABMLLK_12540 or ABMLLK_12600
2. 1D-myo-inositol-3-phosphate lyase (isomerizing) (rxn05072_c0), EC 5.5.1.4
   D-glucose-6-phosphate → Inositol 3-phosphate  (cytosol)

Butanoate metabolism
1. butanoyl-CoA:phosphate butanoyltransferase (rxn00871_c0), EC 2.3.1.19
   Phosphate + Butyryl-CoA → CoA + Butanoylphosphate  (cytosol)
   Genes: ABMLLK_02435 or ABMLLK_04125
2. ATP:butanoate 1-phosphotransferase (rxn01236_c0), EC 2.7.2.7
   ADP + Butanoylphosphate → ATP + Butyrate  (cytosol)
   Genes: ABMLLK_02440 or ABMLLK_04115

arsenic detoxification (mammals)
1. arsenite transporter via uniport (rxn05507_c0)
   Arsenite [cytosol] ⇌ Arsenite [extracellular]
   Genes: ABMLLK_06755

superpathway of histidine, purine, and pyrimidine biosynthesis
1. (S)-dihydroorotate:quinone oxidoreductase (rxn08335_c0), EC 1.3.3.1, 1.3.5.2
   S-Dihydroorotate + Ubiquinone-8 → Orotate + Ubiquinol-8  (cytosol)
   Genes: ABMLLK_12740

Lipopolysaccharide biosynthesis
1. (R)-3-Hydroxytetradecanoly-[acyl-carrier-protein]:UDP-N-acetyl-glucosamine 3-O-(3-hydroxytetradecanoyl)transferase (rxn06729_c0), EC 2.3.1.129
   UDP-N-acetylglucosamine + H+ + HMA → UDP-3-O-(beta-hydroxymyristoyl)-N-acetylglucosamine + ACP  (cytosol)
   Genes: ABMLLK_09760 or ABMLLK_10430

9-decynoate biosynthesis
1. acyl-[acyl-carrier-protein] synthetase  (n-C10:0) (rxn08021_c0), EC 6.2.1.20
   ATP + Decanoate + ACP → PPi + AMP + H+ + Decanoyl-ACP  (cytosol)
   Genes: ABMLLK_09760 or ABMLLK_10430

sedoheptulose bisphosphate bypass
1. ATP:Sedoheptulose 7-phosphate 1-phosphotransferase (rxn01343_c0), EC 2.7.1.11
   ATP + Sedoheptulose7-phosphate → ADP + H+ + Sedoheptulose 1,7-bisphosphate  (cytosol)
   Genes: ABMLLK_11985

lactate biosynthesis (archaea)
1. RXN-8075 (rxn24594_c0)
   Glyceraldehyde3-phosphate → Phosphate + enolaldehyde  (cytosol)
   Genes: ABMLLK_05070 or ABMLLK_11495

base-degraded thiamine salvage
1. 4-amino-5-aminomethyl-2-methylpyrimidine aminohydrolase (rxn16839_c0), EC 3.5.99.2
   NH3 + Toxopyrimidine → H2O + H+ + (4-amino-2-methylpyrimidin-5-yl)methanaminium  (cytosol)
   Genes: ABMLLK_07815

thiazole biosynthesis II (aerobic bacteria)
1. thiazole synthase (rxn27289_c0), EC 2.8.1.10
   1-deoxy-D-xylulose5-phosphate + Iminoglycine + C-terminal Gly-NH-CH(2)-C(O)SH residue → 2 H2O + H+ + (2R,5Z)-4-methyl-5-[2-(phosphonatooxy)ethylidene]-2,5-dihydro-1,3-thiazole-2-carboxylate + C-terminal Gly-Gly residue  (cytosol)
   Genes: ABMLLK_05790
2. ATP:[ThiS] adenylyltransferase (rxn25839_c0), EC 2.7.7.73, 2.7.7.M15
   ATP + C-terminal Gly-Gly residue → PPi + Adenylated-ThiS-Proteins  (cytosol)
   Genes: ABMLLK_05785

cytidylyl molybdenum cofactor biosynthesis
1. molybdenum cofactor cytidylyltransferase (rxn26361_c0), EC 2.7.7.76
   CTP + Mo-molybdopterin ⇌ PPi + MCD  (cytosol)
   Genes: ABMLLK_05445

reductive acetyl coenzyme A pathway I (homoacetogenic bacteria)
1. acetyl-CoA:corrinoid protein O-acetyltransferase (rxn19033_c0), EC 2.3.1.169
   Acetyl-CoA + Corrinoid-Fe-S-proteins [c0] ⇌ CoA + CO + CH3-Co(III)FeSP  (cytosol)
   Genes: ABMLLK_02080
2. [c0] (rxn40505_c0), EC 1.2.7.4
   H2O + CO + 2 Oxidizedferredoxin ⇌ CO2 + 3 H+ + 2 Reducedferredoxin  (cytosol)
   Genes: ABMLLK_02020 or ABMLLK_12895

pyruvate fermentation to acetate and lactate I
1. pyruvate:NAD+ 2-oxidoreductase (CoA-acetylating) (rxn00154_c0), EC 1.2.1.-, 1.2.1.M10, 1.2.4.1
   NAD + CoA + Pyruvate ⇌ NADH + CO2 + Acetyl-CoA  (cytosol)
   Genes: ABMLLK_02055

methanogenesis from methanol
1. methanol-corrinoid protein Co-methyltransferase (rxn24606_c0), EC 2.1.1.90
   H+ + Methanol + Co(I)FeSP → H2O + METHYL-MTAC  (cytosol)
   Genes: ABMLLK_06915

superpathway of branched chain amino acid biosynthesis
1. (R)-2,3-Dihydroxy-3-methylbutanoate:NADP+ oxidoreductase (isomerizing) (rxn15466_c0), EC 1.1.1.86
   NADP + (2R)-2,3-dihydroxy-3-methylbutanoate ⇌ NADPH + H+ + (2S)-2-hydroxy-2-methyl-3-oxobutanoate  (cytosol)
   Genes: ABMLLK_06070 or ABMLLK_06070

thiamine diphosphate biosynthesis I (E. coli)
1. thiamin phosphate synthase (rxn23043_c0), EC 2.5.1.3
   2 H+ + 4-Amino-2-methyl-5-diphosphomethylpyrimidine + (2R,5Z)-4-methyl-5-[2-(phosphonatooxy)ethylidene]-2,5-dihydro-1,3-thiazole-2-carboxylate → CO2 + PPi + Thiamine phosphate  (cytosol)
   Genes: ABMLLK_07805 or ABMLLK_13760

bis(guanylyl molybdenum cofactor) biosynthesis
1. [c0] (rxn41683_c0)
   H+ + Molybdopterin + Mo-molybdopterin ⇌ H2O + bis(molybdenum cofactor)  (cytosol)
   Genes: ABMLLK_05450 or ABMLLK_12115
2. [c0] (rxn44539_c0), EC 2.7.7.77
   2 GTP + bis(molybdenum cofactor) ⇌ 2 PPi + bis(guanylyl molybdopterin) cofactor  (cytosol)
   Genes: ABMLLK_05450 or ABMLLK_12115

prenylated FMNH2 biosynthesis
1. [c0] (rxn46694_c0), EC 2.5.1.129
   FMNH2 + DMAP ⇌ Phosphate + 3,3,4,5-tetramethyl-7-[(2S,3S,4R)-2,3,4-trihydroxy-5-(phosphonatooxy)pentyl]-2,3-dihydro-1H,7H-naphtho[1,8-fg]pteridine-9,11(8H,10H)-dione  (cytosol)
   Genes: ABMLLK_11030

thiazole biosynthesis I (facultative anaerobic bacteria)
1. [c0] (rxn42709_c0), EC 4.1.99.19
   NADPH + S-Adenosyl-L-methionine + L-Tyrosine → NADP + L-Methionine + p-Cresol + 5'-Deoxyadenosine + Iminoglycine  (cytosol)
   Genes: ABMLLK_05795
2. [c0] (rxn43837_c0)
   C15812 + Adenylated-ThiS-Proteins + 2 Reducedferredoxin → AMP + Sulfur-Carrier-Proteins-ThiI + C-terminal Gly-NH-CH(2)-C(O)SH residue + 2 Oxidizedferredoxin  (cytosol)
   Genes: ABMLLK_02185

guanylyl molybdenum cofactor biosynthesis
1. MobA (rxn26021_c0), EC 2.7.7.77
   GTP + Mo-molybdopterin ⇌ PPi + MGD  (cytosol)
   Genes: ABMLLK_05450 or ABMLLK_12115

L-lysine degradation V
1. [c0] (rxn42530_c0)
   H2O + O2 + D-Lysine → NH3 + H2O2 + 2-Oxo-6-aminocaproate  (cytosol)
   Genes: ABMLLK_05850

methylerythritol phosphate pathway I
1. [c0] (rxn43581_c0), EC 1.17.7.3
   H2O + 1-Hydroxy-2-methyl-2-butenyl 4-diphosphate + Oxidized-flavodoxins ⇌ 2 H+ + 2-C-methyl-D-erythritol2-4-cyclodiphosphate + Reduced-flavodoxins  (cytosol)
   Genes: ABMLLK_05590

Entner-Doudoroff pathway III (semi-phosphorylative)
1. RXN-3443 (rxn23850_c0), EC 1.2.1.3
   H2O + NAD + Glyceraldehyde3-phosphate → NADH + 2 H+ + 3-Phosphoglycerate  (cytosol)
   Genes: ABMLLK_04960

thioredoxin pathway
1. NADPH-thioredoxin reductase (rxn27318_c0), EC 1.8.1.9
   NADP + Red-Thioredoxin ⇌ NADPH + H+ + Ox-Thioredoxin  (cytosol)
   Genes: ABMLLK_04995 or ABMLLK_05125 or ABMLLK_06730

glycogen degradation I
1. maltodextrin phosphorylase (rxn26127_c0), EC 2.4.1.1
   Phosphate + Maltotetraose ⇌ Glucose-1-phosphate + Amylotriose  (cytosol)
   Genes: ABMLLK_00810 or ABMLLK_04025

thiazole component of thiamine diphosphate biosynthesis I
1. cysteine:[ThiI sulfur-carrier protein]-L-cysteine sulfurtransferase desulfurase (rxn45692_c0)
   L-Cysteine + Sulfur-Carrier-Proteins-ThiI → L-Alanine + C15812  (cytosol)
   Genes: ABMLLK_04875 or ABMLLK_05870 or ABMLLK_06285 or ABMLLK_08555

tetrahydromethanopterin biosynthesis
1. [c0] (rxn46469_c0), EC 4.3.2.-
   4-(beta-D-ribofuranosyl)-N-succinylaminobenzene 5'-phosphate ⇌ Fumarate + (1S)-1-(4-aminophenyl)-1,4-anhydro-5-O-phosphonato-D-ribitol  (cytosol)
   Genes: ABMLLK_08325

Lysine degradation
1. 6-Amino-2-oxohexanoate cyclation (rxn02916_c0)
   2-Oxo-6-aminocaproate → H2O + H+ + delta1-Piperideine-2-carboxylate  (cytosol)

Tryptophan metabolism
1. rxn02989 (rxn02989_c0)
   2-Amino-3-carboxymuconate semialdehyde → H2O + Quinolinate  (cytosol)

aminopropanol phosphate biosynthesis II
1. L-2-amino-3-oxobutanoate decarboxylation (spontaneous) (rxn02666_c0)
   H+ + L-2-Amino-acetoacetate → CO2 + Aminoacetone  (cytosol)

L-lysine degradation VII
1. RXN-8243 (rxn24718_c0)
   H2O2 + 2-Oxo-6-aminocaproate → H2O + CO2 + 5-Aminopentanoate  (cytosol)

coenzyme M biosynthesis I
1. sulfomethyl thiazolidine synthase (rxn10603_c0)
   Sulfoacetaldehyde + L-Cysteine → 2-(sulfomethyl)thiazolidine-4-carboxylic acid + H2O  (cytosol)
2. coenzyme M synthase (rxn10479_c0)
   sulfoethylcysteine + H2O → NH3 + Pyruvate + CoM  (cytosol)

Valine, leucine and isoleucine degradation
1. L-Isoleucine:2-oxoglutarate aminotransferase (rxn01575_c0), EC 2.6.1.42
   L-Glutamate + 3MOP → 2-Oxoglutarate + L-Isoleucine  (cytosol)
2. L-Leucine:2-oxoglutarate aminotransferase (rxn00806_c0), EC 2.6.1.42, 2.6.1.6, 2.6.1.67
   L-Glutamate + 4MOP → 2-Oxoglutarate + L-Leucine  (cytosol)

Tyrosine metabolism
1. L-tyrosine carboxy-lyase (tyramine-forming) (rxn00529_c0), EC 4.1.1.25, 4.1.1.28
   H+ + L-Tyrosine → Tyramine + CO2  (cytosol)

archaetidylinositol biosynthesis
1. rxn44994_c0, EC 2.7.8.39
   Inositol 3-phosphate + 5'-O-[({[(2S)-2,3-bis{[(3R,7R,11R)-3,7,11,15-tetramethylhexadecyl]oxy}propoxy]phosphinato}oxy)phosphinato]cytidine → CMP + H+ + (2S)-2,3-bis{[(3R,7R,11R)-3,7,11,15-tetramethylhexadecyl]oxy}propyl (1S,2R,3S,4S,5R,6R)-2,3,4,6-tetrahydroxy-5-(phosphonatooxy)cyclohexyl phosphate  (cytosol)
2. rxn47256_c0
   H2O + (2S)-2,3-bis{[(3R,7R,11R)-3,7,11,15-tetramethylhexadecyl]oxy}propyl (1S,2R,3S,4S,5R,6R)-2,3,4,6-tetrahydroxy-5-(phosphonatooxy)cyclohexyl phosphate → Phosphate + 2,3-O-diphytanyl-sn-glycero-1-phospho-myo-inositol  (cytosol)